AGORA2 Bacillus altitudinis S 1: Propanoate metabolism
Organism: Bacillus altitudinis S 1
9 reactions and 14 genes.

- Acetoacetate + ATP + CoA => Acetoacetyl-CoA + AMP + Diphosphate in the cytosol. Acetoacetyl Coenzyme A:Acetate Coa-Transferase (EC 6.2.1.16), encoded by Bacillus_altitudinis_S_1__.RAST.CDS.3181 or (unknown gene and (Bacillus_altitudinis_S_1__.RAST.CDS.41 or Bacillus_altitudinis_S_1__.RAST.CDS.3578 or Bacillus_altitudinis_S_1__.RAST.CDS.1925 or Bacillus_altitudinis_S_1__.RAST.CDS.2901 or Bacillus_altitudinis_S_1__.RAST.CDS.3175)).
- (R)-methylmalonyl-CoA(5-) <=> (S)-methylmalonyl-CoA(5-) in the cytosol. methylmalonyl-CoA epimerase (EC 5.1.99.1), encoded by Bacillus_altitudinis_S_1__.RAST.CDS.1244.
- ATP + CoA + Propionate => ADP + phosphate + Propanoyl-CoA in the cytosol. Acetate Coenzyme A Ligase (ADP-Forming) (EC 6.2.1.13), encoded by unknown gene and Bacillus_altitudinis_S_1__.RAST.CDS.2403.
- H2O + Oxaloacetate + Propanoyl-CoA => 2-methylcitrate(3-) + CoA + H+ in the cytosol. 2-Methylcitrate Synthase (EC 2.3.3.5), encoded by Bacillus_altitudinis_S_1__.RAST.CDS.1055.
- 2-methylcitrate(3-) => (Z)-but-2-ene-1,2,3-tricarboxylate + H2O in the cytosol. 2-methylcitrate dehydratase (EC 4.2.1.79), encoded by Bacillus_altitudinis_S_1__.RAST.CDS.1056.
- (Z)-but-2-ene-1,2,3-tricarboxylate + H2O <=> (2S,3R)-3-hydroxybutane-1,2,3-tricarboxylate in the cytosol. 2-Methylisocitrate Dehydratase (EC 4.2.1.99), encoded by Bacillus_altitudinis_S_1__.RAST.CDS.3660.
- (2S,3R)-3-hydroxybutane-1,2,3-tricarboxylate <=> Pyruvate + Succinate in the cytosol. methylisocitrate lyase (EC 4.1.3.30), encoded by Bacillus_altitudinis_S_1__.RAST.CDS.1057.
- phosphate + Propanoyl-CoA => CoA + Propanoyl phosphate in the cytosol. Phosphate acetyltransferase (EC 2.3.1.8), encoded by Bacillus_altitudinis_S_1__.RAST.CDS.711.
- ADP + Propanoyl phosphate <=> ATP + Propionate in the cytosol. Propionate kinase (EC 2.7.2.1), encoded by Bacillus_altitudinis_S_1__.RAST.CDS.2447.

Genes: Bacillus_altitudinis_S_1__.RAST.CDS.3181, Bacillus_altitudinis_S_1__.RAST.CDS.41, Bacillus_altitudinis_S_1__.RAST.CDS.3578, Bacillus_altitudinis_S_1__.RAST.CDS.1925, Bacillus_altitudinis_S_1__.RAST.CDS.2901, Bacillus_altitudinis_S_1__.RAST.CDS.3175, Bacillus_altitudinis_S_1__.RAST.CDS.2403, Bacillus_altitudinis_S_1__.RAST.CDS.1056, Bacillus_altitudinis_S_1__.RAST.CDS.1057, Bacillus_altitudinis_S_1__.RAST.CDS.1055, Bacillus_altitudinis_S_1__.RAST.CDS.3660, Bacillus_altitudinis_S_1__.RAST.CDS.1244, Bacillus_altitudinis_S_1__.RAST.CDS.2447, Bacillus_altitudinis_S_1__.RAST.CDS.711